KBase model GCF_000025085.1: Valine, leucine and isoleucine degradation
Organism: Staphylococcus lugdunensis HKU09-01
14 reactions and 7 genes.
The model file names no subsystems; reactions are grouped by the subsystem or pathway that their identifiers have in BiGG, VMH, KEGG or MetaCyc, so a group may be only a fragment of its pathway.

1. (2S,3S)-3-hydroxy-2-methylbutanoyl-CoA:NAD+ oxidoreductase, EC 1.1.1.178, 1.1.1.35
   NAD + 2-methyl-3-hydroxy-butyryl-CoA <=> NADH + H+ + 2-Methylacetoacetyl-CoA  (cytosol)
   Genes: SLGD_RS03355
   KEGG R04203

2. acetyl-CoA:propanoyl-CoA 2-C-acetyltransferase, EC 2.3.1.16, 2.3.1.9
   Acetyl-CoA + Propionyl-CoA <=> CoA + 2-Methylacetoacetyl-CoA  (cytosol)
   Genes: SLGD_RS08150 and SLGD_RS02165
   KEGG R00927

3. 2-methylpropanoyl-CoA:enzyme N6-(dihydrolipoyl)lysine S-(2-methylpropanoyl)transferase, EC 2.3.1.168
   Dihydrolipoamide + Isobutyryl-CoA <=> CoA + S-(2-Methylpropionyl)-dihydrolipoamide  (cytosol)
   Genes: SLGD_RS06820
   KEGG R02662

4. rxn07431, EC 1.2.4.4
   Lipoamide + 2-Methyl-1-hydroxypropyl-TPP <=> TPP + S-(2-Methylpropionyl)-dihydrolipoamide  (cytosol)
   Genes: SLGD_RS06810 and SLGD_RS06815
   KEGG R07600

5. rxn07434, EC 1.2.4.4
   TPP + H+ + 3MOP => CO2 + 2-Methyl-1-hydroxybutyl-TPP  (cytosol)
   Genes: SLGD_RS06810 and SLGD_RS06815
   KEGG R07603

6. rxn07435, EC 1.2.4.4
   Lipoamide + 2-Methyl-1-hydroxybutyl-TPP <=> TPP + S-(2-Methylbutanoyl)-dihydrolipoamide-E  (cytosol)
   Genes: SLGD_RS06810 and SLGD_RS06815
   KEGG R07604

7. rxn07433, EC 1.2.4.4
   Lipoamide + 3-Methyl-1-hydroxybutyl-TPP <=> TPP + S-(3-Methylbutanoyl)-dihydrolipoamide-E  (cytosol)
   Genes: SLGD_RS06810 and SLGD_RS06815
   KEGG R07602

8. rxn07430, EC 1.2.4.4
   TPP + H+ + 3-Methyl-2-oxobutanoate => CO2 + 2-Methyl-1-hydroxypropyl-TPP  (cytosol)
   Genes: SLGD_RS06810 and SLGD_RS06815
   KEGG R07599

9. rxn07432, EC 1.2.4.4
   TPP + H+ + 4MOP => CO2 + 3-Methyl-1-hydroxybutyl-TPP  (cytosol)
   Genes: SLGD_RS06810 and SLGD_RS06815
   KEGG R07601

10. 3-methylbutanoyl-CoA:enzyme N6-(dihydrolipoyl)lysine S-(3-methylbutanoyl)transferase, EC 2.3.1.168
   Dihydrolipoamide + Isovaleryl-CoA <=> CoA + S-(3-Methylbutanoyl)-dihydrolipoamide-E  (cytosol)
   Genes: SLGD_RS06820
   KEGG R04097

11. (S)-2-methylbutanoyl-CoA:enzyme N6-(dihydrolipoyl)lysine S-(2-methylbutanoyl)transferase, EC 2.3.1.168
   Dihydrolipoamide + 2-Methylbutyryl-CoA <=> CoA + S-(2-Methylbutanoyl)-dihydrolipoamide-E  (cytosol)
   Genes: SLGD_RS06820
   KEGG R03174

12. L-Isoleucine:2-oxoglutarate aminotransferase, EC 2.6.1.42
   2-Oxoglutarate + L-Isoleucine <=> L-Glutamate + 3MOP  (cytosol)
   Genes: SLGD_RS11420
   KEGG R02199

13. L-Valine:2-oxoglutarate aminotransferase, EC 2.6.1.42, 2.6.1.6
   2-Oxoglutarate + L-Valine <=> L-Glutamate + 3-Methyl-2-oxobutanoate  (cytosol)
   Genes: SLGD_RS11420
   KEGG R01214

14. L-Leucine:2-oxoglutarate aminotransferase, EC 2.6.1.42, 2.6.1.6, 2.6.1.67
   2-Oxoglutarate + L-Leucine <=> L-Glutamate + 4MOP  (cytosol)
   Genes: SLGD_RS11420
   KEGG R01090